A KEGG organism pathway
Organism: Luteolibacter ambystomatis (Prokaryotes > Bacteria > Verrucomicrobiota > Luteolibacter) (part 3 of 6)
The steps and any description are KEGG's general ones. This genome's genes are matched to them by orthology.

## Reaction sequence 37
6. N-Succinyl-2-L-amino-6-oxoheptanedioate <=> N-Succinyl-LL-2,6-diaminoheptanedioate. N-Succinyl-LL-2,6-diaminoheptanedioate + 2-Oxoglutarate <=> N-Succinyl-2-L-amino-6-oxoheptanedioate + L-Glutamate (R04475, EC 2.6.1.17). Catalysed by acetylornithine/N-succinyldiaminopimelate aminotransferase: KBB96_17275.
7. N-Succinyl-LL-2,6-diaminoheptanedioate <=> LL-2,6-Diaminoheptanedioate. N-Succinyl-LL-2,6-diaminoheptanedioate + H2O <=> Succinate + LL-2,6-Diaminoheptanedioate (R02734, EC 3.5.1.18). Catalysed by succinyl-diaminopimelate desuccinylase: KBB96_06330.
8. LL-2,6-Diaminoheptanedioate <=> meso-2,6-Diaminoheptanedioate. Reaction R02735 (KBB96_11110), as in step 6 of reaction sequence 8.
9. meso-2,6-Diaminoheptanedioate <=> L-Lysine. Reaction R00451 (lysA), as in step 7 of reaction sequence 8.

## Reaction sequence 38 (genes listed for only part of it)
1. CO2 + D-Ribulose 1,5-bisphosphate <=> 3-Phospho-D-glycerate. Reaction R00024. No gene is listed for this step.
2. 3-Phospho-D-glycerate <=> 3-Phospho-D-glyceroyl phosphate. Reaction R01512. No gene is listed for this step.
3. 3-Phospho-D-glyceroyl phosphate <=> D-Glyceraldehyde 3-phosphate. D-Glyceraldehyde 3-phosphate + Orthophosphate + NAD+ <=> 3-Phospho-D-glyceroyl phosphate + NADH + H+ (R01061, EC 1.2.1.12). Catalysed by glyceraldehyde 3-phosphate dehydrogenase (phosphorylating): gap (KBB96_12025).
4. D-Glyceraldehyde 3-phosphate <=> Glycerone phosphate. Reaction R01015. No gene is listed for this step.
5. D-Glyceraldehyde 3-phosphate + Glycerone phosphate <=> D-Fructose 1,6-bisphosphate. D-Fructose 1,6-bisphosphate <=> Glycerone phosphate + D-Glyceraldehyde 3-phosphate (R01068, EC 4.1.2.13). Catalysed by fructose-bisphosphate aldolase, class II: fbaA (KBB96_10805).
6. D-Fructose 1,6-bisphosphate <=> D-Fructose 6-phosphate. D-Fructose 1,6-bisphosphate + H2O <=> D-Fructose 6-phosphate + Orthophosphate (R00762, EC 3.1.3.11). Catalysed by fructose-1,6-bisphosphatase II: glpX (KBB96_12415).
7. D-Fructose 6-phosphate + D-Glyceraldehyde 3-phosphate <=> D-Erythrose 4-phosphate + D-Xylulose 5-phosphate. Reaction R01067 (tkt), as in step 8 of reaction sequence 4.
8. D-Erythrose 4-phosphate + Glycerone phosphate <=> Sedoheptulose 1,7-bisphosphate. Sedoheptulose 1,7-bisphosphate <=> Glycerone phosphate + D-Erythrose 4-phosphate (R01829, EC 4.1.2.13). Catalysed by fructose-bisphosphate aldolase, class II: fbaA.
9. From the product of step 7: D-Erythrose 4-phosphate + D-Fructose 6-phosphate <=> Sedoheptulose 7-phosphate + D-Glyceraldehyde 3-phosphate. Reaction R08575 (tal), as in step 7 of reaction sequence 4.
10. From the product of step 8: Sedoheptulose 1,7-bisphosphate <=> Sedoheptulose 7-phosphate. Reaction R01845. No gene is listed for this step.
11. Sedoheptulose 7-phosphate + D-Glyceraldehyde 3-phosphate <=> D-Ribose 5-phosphate + D-Xylulose 5-phosphate. Reaction R01641 (tkt), as in step 6 of reaction sequence 4.
12. D-Ribose 5-phosphate <=> D-Ribulose 5-phosphate. Reaction R01056 (rpiB), as in step 5 of reaction sequence 4.
13. From the product of step 11: D-Xylulose 5-phosphate <=> D-Ribulose 5-phosphate. Reaction R01529 (rpe), as in step 4 of reaction sequence 4.
14. D-Ribulose 5-phosphate <=> D-Ribulose 1,5-bisphosphate. Reaction R01523. No gene is listed for this step.

## Reaction sequence 39 (genes listed for only part of it)
1. GTP <=> 2,5-Diamino-6-(5-phospho-D-ribosylamino)pyrimidin-4(3H)-one. GTP + 4 H2O <=> Formate + 2,5-Diamino-6-(5-phospho-D-ribosylamino)pyrimidin-4(3H)-one + 2 Orthophosphate (R00425, EC 3.5.4.25). Catalysed by 3,4-dihydroxy 2-butanone 4-phosphate synthase / GTP cyclohydrolase II: KBB96_08095.
2. 2,5-Diamino-6-(5-phospho-D-ribosylamino)pyrimidin-4(3H)-one <=> 5-Amino-6-(5'-phosphoribosylamino)uracil. 2,5-Diamino-6-(5-phospho-D-ribosylamino)pyrimidin-4(3H)-one + H2O <=> 5-Amino-6-(5'-phosphoribosylamino)uracil + Ammonia (R03459, EC 3.5.4.26). Catalysed by diaminohydroxyphosphoribosylaminopyrimidine deaminase / 5-amino-6-(5-phosphoribosylamino)uracil reductase: ribD (KBB96_16640).
3. 5-Amino-6-(5'-phosphoribosylamino)uracil <=> 5-Amino-6-(5'-phospho-D-ribitylamino)uracil. 5-Amino-6-(5'-phospho-D-ribitylamino)uracil + NADP+ <=> 5-Amino-6-(5'-phosphoribosylamino)uracil + NADPH + H+ (R03458, EC 1.1.1.193). Catalysed by diaminohydroxyphosphoribosylaminopyrimidine deaminase / 5-amino-6-(5-phosphoribosylamino)uracil reductase: ribD.
4. 5-Amino-6-(5'-phospho-D-ribitylamino)uracil <=> 5-Amino-6-(1-D-ribitylamino)uracil. Reaction R07280. No gene is listed for this step.
5. New starting compound: D-Ribulose 5-phosphate <=> L-3,4-Dihydroxybutan-2-one 4-phosphate. D-Ribulose 5-phosphate <=> L-3,4-Dihydroxybutan-2-one 4-phosphate + Formate (R07281, EC 4.1.99.12). Catalysed by 3,4-dihydroxy 2-butanone 4-phosphate synthase / GTP cyclohydrolase II: KBB96_08095.
6. 5-Amino-6-(1-D-ribitylamino)uracil + L-3,4-Dihydroxybutan-2-one 4-phosphate <=> 6,7-Dimethyl-8-(D-ribityl)lumazine. 5-Amino-6-(1-D-ribitylamino)uracil + L-3,4-Dihydroxybutan-2-one 4-phosphate <=> 6,7-Dimethyl-8-(D-ribityl)lumazine + 2 H2O + Orthophosphate (R04457, EC 2.5.1.78). Catalysed by 6,7-dimethyl-8-ribityllumazine synthase: ribH (KBB96_08100).
7. 6,7-Dimethyl-8-(D-ribityl)lumazine <=> Riboflavin. 2 6,7-Dimethyl-8-(D-ribityl)lumazine <=> Riboflavin + 5-Amino-6-(1-D-ribitylamino)uracil (R00066, EC 2.5.1.9). Catalysed by riboflavin synthase: KBB96_00675.
8. Riboflavin <=> FMN. ATP + Riboflavin <=> ADP + FMN (R00549, EC 2.7.1.26). Catalysed by riboflavin kinase / FMN adenylyltransferase: KBB96_02730.
9. FMN <=> FAD. ATP + FMN <=> Diphosphate + FAD (R00161, EC 2.7.7.2). Catalysed by riboflavin kinase / FMN adenylyltransferase: KBB96_02730.

## Reaction sequence 40 (genes listed for only part of it)
1. alpha-D-Glucose <=> alpha-D-Glucose 6-phosphate. Reaction R01786 (KBB96_17805), as in step 1 of reaction sequence 25.
2. alpha-D-Glucose 6-phosphate <=> D-Fructose 6-phosphate. Reaction R13199 (KBB96_04660), as in step 9 of reaction sequence 4.
3. D-Fructose 6-phosphate <=> D-Fructose 1,6-bisphosphate. ATP + D-Fructose 6-phosphate <=> ADP + D-Fructose 1,6-bisphosphate (R00756, EC 2.7.1.11). Catalysed by 6-phosphofructokinase 1: KBB96_16405; ATP-dependent phosphofructokinase / diphosphate-dependent phosphofructokinase: KBB96_03530.
4. D-Fructose 1,6-bisphosphate <=> Glycerone phosphate + D-Glyceraldehyde 3-phosphate. Reaction R01068 (fbaA), as in step 5 of reaction sequence 38.
5. Glycerone phosphate <=> D-Glyceraldehyde 3-phosphate. Reaction R01015. No gene is listed for this step.
6. D-Glyceraldehyde 3-phosphate <=> 3-Phospho-D-glyceroyl phosphate. Reaction R01061 (gap), as in step 3 of reaction sequence 38.
7. 3-Phospho-D-glyceroyl phosphate <=> 3-Phospho-D-glycerate. Reaction R01512. No gene is listed for this step.
8. 3-Phospho-D-glycerate <=> 2-Phospho-D-glycerate. 2-Phospho-D-glycerate <=> 3-Phospho-D-glycerate (R01518, EC 5.4.2.12). Catalysed by 2,3-bisphosphoglycerate-independent phosphoglycerate mutase: gpmI (KBB96_20840).
9. 2-Phospho-D-glycerate <=> Phosphoenolpyruvate. 2-Phospho-D-glycerate <=> Phosphoenolpyruvate + H2O (R00658, EC 4.2.1.11). Catalysed by enolase 1/2/3: eno (KBB96_10395).
10. Phosphoenolpyruvate <=> Pyruvate. ATP + Pyruvate <=> ADP + Phosphoenolpyruvate (R00200, EC 2.7.1.40). Catalysed by pyruvate kinase: pyk (KBB96_06875).

## Reaction sequence 41 (genes listed for only part of it)
1. Chorismate <=> Isochorismate (R01717, EC 5.4.4.2). Catalysed by menaquinone-specific isochorismate synthase: KBB96_12390.
2. Isochorismate <=> 2-Succinyl-5-enolpyruvyl-6-hydroxy-3-cyclohexene-1-carboxylate. Isochorismate + 2-Oxoglutarate <=> 2-Succinyl-5-enolpyruvyl-6-hydroxy-3-cyclohexene-1-carboxylate + CO2 (R08165, EC 2.2.1.9). Catalysed by 2-succinyl-5-enolpyruvyl-6-hydroxy-3-cyclohexene-1-carboxylate synthase: KBB96_04280.
3. 2-Succinyl-5-enolpyruvyl-6-hydroxy-3-cyclohexene-1-carboxylate <=> (1R,6R)-6-Hydroxy-2-succinylcyclohexa-2,4-diene-1-carboxylate. 2-Succinyl-5-enolpyruvyl-6-hydroxy-3-cyclohexene-1-carboxylate <=> (1R,6R)-6-Hydroxy-2-succinylcyclohexa-2,4-diene-1-carboxylate + Pyruvate (R08166, EC 4.2.99.20). Catalysed by 2-succinyl-6-hydroxy-2,4-cyclohexadiene-1-carboxylate synthase: KBB96_01040.
4. (1R,6R)-6-Hydroxy-2-succinylcyclohexa-2,4-diene-1-carboxylate <=> 2-Succinylbenzoate. 2-Succinylbenzoate + H2O <=> (1R,6R)-6-Hydroxy-2-succinylcyclohexa-2,4-diene-1-carboxylate (R04031, EC 4.2.1.113). Catalysed by o-succinylbenzoate synthase: KBB96_01060.
5. 2-Succinylbenzoate <=> 2-Succinylbenzoyl-CoA. ATP + 2-Succinylbenzoate + CoA <=> AMP + Diphosphate + 2-Succinylbenzoyl-CoA (R04030, EC 6.2.1.26). Catalysed by o-succinylbenzoate---CoA ligase: KBB96_01065.
6. 2-Succinylbenzoyl-CoA <=> 1,4-Dihydroxy-2-naphthoyl-CoA. 2-Succinylbenzoyl-CoA <=> 1,4-Dihydroxy-2-naphthoyl-CoA + H2O (R07263, EC 4.1.3.36). Catalysed by naphthoate synthase: menB (KBB96_01045).
7. 1,4-Dihydroxy-2-naphthoyl-CoA <=> 1,4-Dihydroxy-2-naphthoate. Reaction R07262. No gene is listed for this step.
8. 1,4-Dihydroxy-2-naphthoate + all-trans-Polyprenyl diphosphate <=> Demethylmenaquinol. all-trans-Polyprenyl diphosphate + 1,4-Dihydroxy-2-naphthoate <=> Demethylmenaquinol + Diphosphate + CO2 (R10757, EC 2.5.1.74). Catalysed by 1,4-dihydroxy-2-naphthoate polyprenyltransferase: menA (KBB96_01055).
9. Demethylmenaquinol <=> Menaquinol. Demethylmenaquinol + S-Adenosyl-L-methionine <=> Menaquinol + S-Adenosyl-L-homocysteine (R09736, EC 2.1.1.163). Catalysed by demethylmenaquinone methyltransferase / 2-methoxy-6-polyprenyl-1,4-benzoquinol methylase: KBB96_10460.

## Reaction sequence 42 (genes listed for only part of it)
1. D-Glyceraldehyde 3-phosphate + Pyruvate <=> 1-Deoxy-D-xylulose 5-phosphate. Pyruvate + D-Glyceraldehyde 3-phosphate <=> 1-Deoxy-D-xylulose 5-phosphate + CO2 (R05636, EC 2.2.1.7). Catalysed by 1-deoxy-D-xylulose-5-phosphate synthase: KBB96_13805.
2. 1-Deoxy-D-xylulose 5-phosphate <=> 2-C-Methyl-D-erythritol 4-phosphate. 2-C-Methyl-D-erythritol 4-phosphate + NADP+ <=> 1-Deoxy-D-xylulose 5-phosphate + NADPH + H+ (R05688, EC 1.1.1.267). Catalysed by 1-deoxy-D-xylulose-5-phosphate reductoisomerase: KBB96_06730.
3. 2-C-Methyl-D-erythritol 4-phosphate <=> 4-(Cytidine 5'-diphospho)-2-C-methyl-D-erythritol. 2-C-Methyl-D-erythritol 4-phosphate + CTP <=> 4-(Cytidine 5'-diphospho)-2-C-methyl-D-erythritol + Diphosphate (R05633, EC 2.7.7.60). Catalysed by 2-C-methyl-D-erythritol 4-phosphate cytidylyltransferase: ispD (KBB96_07655).
4. 4-(Cytidine 5'-diphospho)-2-C-methyl-D-erythritol <=> 2-Phospho-4-(cytidine 5'-diphospho)-2-C-methyl-D-erythritol. 4-(Cytidine 5'-diphospho)-2-C-methyl-D-erythritol + ATP <=> 2-Phospho-4-(cytidine 5'-diphospho)-2-C-methyl-D-erythritol + ADP (R05634, EC 2.7.1.148). Catalysed by 4-diphosphocytidyl-2-C-methyl-D-erythritol kinase: ispE (KBB96_08310).
5. 2-Phospho-4-(cytidine 5'-diphospho)-2-C-methyl-D-erythritol <=> 2-C-Methyl-D-erythritol 2,4-cyclodiphosphate. 2-Phospho-4-(cytidine 5'-diphospho)-2-C-methyl-D-erythritol <=> 2-C-Methyl-D-erythritol 2,4-cyclodiphosphate + CMP (R05637, EC 4.6.1.12). Catalysed by 2-C-methyl-D-erythritol 2,4-cyclodiphosphate synthase: KBB96_19225.
6. 2-C-Methyl-D-erythritol 2,4-cyclodiphosphate <=> 1-Hydroxy-2-methyl-2-butenyl 4-diphosphate. 2-C-Methyl-D-erythritol 2,4-cyclodiphosphate + 2 Reduced ferredoxin <=> 1-Hydroxy-2-methyl-2-butenyl 4-diphosphate + H2O + 2 Oxidized ferredoxin (R08689, EC 1.17.7.1). Catalysed by (E)-4-hydroxy-3-methylbut-2-enyl-diphosphate synthase: KBB96_15855. Alternatively: 1-Hydroxy-2-methyl-2-butenyl 4-diphosphate + H2O + Oxidized flavodoxin <=> 2-C-Methyl-D-erythritol 2,4-cyclodiphosphate + Reduced flavodoxin (R10859, EC 1.17.7.3). Catalysed by (E)-4-hydroxy-3-methylbut-2-enyl-diphosphate synthase: KBB96_15855.
7. 1-Hydroxy-2-methyl-2-butenyl 4-diphosphate <=> Isopentenyl diphosphate. 1-Hydroxy-2-methyl-2-butenyl 4-diphosphate + 2 Reduced ferredoxin + 2 H+ <=> Isopentenyl diphosphate + 2 Oxidized ferredoxin + H2O (R05884, EC 1.17.7.4). Catalysed by 4-hydroxy-3-methylbut-2-en-1-yl diphosphate reductase: KBB96_00400, KBB96_17550.
8. Isopentenyl diphosphate <=> Dimethylallyl diphosphate. Reaction R01123. No gene is listed for this step.

## Reaction sequence 43 (genes listed for only part of it)
1. Oxaloacetate <=> Phosphoenolpyruvate. GTP + Oxaloacetate <=> GDP + Phosphoenolpyruvate + CO2 (R00431, EC 4.1.1.32). Catalysed by phosphoenolpyruvate carboxykinase (GTP): KBB96_17500. Alternatively: ITP + Oxaloacetate <=> IDP + Phosphoenolpyruvate + CO2 (R00726, EC 4.1.1.32). Catalysed by phosphoenolpyruvate carboxykinase (GTP): KBB96_17500.
2. Phosphoenolpyruvate <=> 2-Phospho-D-glycerate. Reaction R00658 (eno), as in step 9 of reaction sequence 40.
3. 2-Phospho-D-glycerate <=> 3-Phospho-D-glycerate. Reaction R01518 (gpmI), as in step 8 of reaction sequence 40.
4. 3-Phospho-D-glycerate <=> 3-Phospho-D-glyceroyl phosphate. Reaction R01512. No gene is listed for this step.
5. 3-Phospho-D-glyceroyl phosphate <=> D-Glyceraldehyde 3-phosphate. Reaction R01061 (gap), as in step 3 of reaction sequence 38.
6. D-Glyceraldehyde 3-phosphate <=> Glycerone phosphate. Reaction R01015. No gene is listed for this step.
7. Glycerone phosphate + D-Glyceraldehyde 3-phosphate <=> D-Fructose 1,6-bisphosphate. Reaction R01068 (fbaA), as in step 5 of reaction sequence 38.
8. D-Fructose 1,6-bisphosphate <=> D-Fructose 6-phosphate. Reaction R00762 (glpX), as in step 6 of reaction sequence 38.

## Reaction sequence 44 (genes listed for only part of it)
1. Phosphoenolpyruvate + D-Erythrose 4-phosphate <=> 2-Dehydro-3-deoxy-D-arabino-heptonate 7-phosphate. Phosphoenolpyruvate + D-Erythrose 4-phosphate + H2O <=> 2-Dehydro-3-deoxy-D-arabino-heptonate 7-phosphate + Orthophosphate (R01826, EC 2.5.1.54). Catalysed by 3-deoxy-7-phosphoheptulonate synthase: KBB96_01385, KBB96_01400.
2. 2-Dehydro-3-deoxy-D-arabino-heptonate 7-phosphate <=> 3-Dehydroquinate. 2-Dehydro-3-deoxy-D-arabino-heptonate 7-phosphate <=> 3-Dehydroquinate + Orthophosphate (R03083, EC 4.2.3.4). Catalysed by 3-dehydroquinate synthase: aroB (KBB96_11935), KBB96_19260.
3. 3-Dehydroquinate <=> 3-Dehydroshikimate. 3-Dehydroquinate <=> 3-Dehydroshikimate + H2O (R03084, EC 4.2.1.10). Catalysed by 3-dehydroquinate dehydratase I: KBB96_12190.
4. 3-Dehydroshikimate <=> Shikimate. Reaction R02413. No gene is listed for this step.
5. Shikimate <=> Shikimate 3-phosphate. ATP + Shikimate <=> ADP + Shikimate 3-phosphate (R02412, EC 2.7.1.71). Catalysed by shikimate kinase: KBB96_17365.
6. Shikimate 3-phosphate <=> 5-O-(1-Carboxyvinyl)-3-phosphoshikimate. Phosphoenolpyruvate + Shikimate 3-phosphate <=> Orthophosphate + 5-O-(1-Carboxyvinyl)-3-phosphoshikimate (R03460, EC 2.5.1.19). Catalysed by 3-phosphoshikimate 1-carboxyvinyltransferase: aroA (KBB96_04610).
7. 5-O-(1-Carboxyvinyl)-3-phosphoshikimate <=> Chorismate. 5-O-(1-Carboxyvinyl)-3-phosphoshikimate <=> Chorismate + Orthophosphate (R01714, EC 4.2.3.5). Catalysed by chorismate synthase: aroC (KBB96_04400).

## Reaction sequence 45 (genes listed for only part of it)
1. Glycine <=> L-Serine. 5,10-Methylenetetrahydrofolate + Glycine + H2O <=> Tetrahydrofolate + L-Serine (R00945, EC 2.1.2.1). Catalysed by glycine hydroxymethyltransferase: rpiB (KBB96_19620).
2. L-Serine <=> Hydroxypyruvate. Reaction R00588. No gene is listed for this step.
3. Hydroxypyruvate <=> D-Glycerate. D-Glycerate + NAD+ <=> Hydroxypyruvate + NADH + H+ (R01388, EC 1.1.1.29). Catalysed by glycerate dehydrogenase: KBB96_07770.
4. D-Glycerate <=> 2-Phospho-D-glycerate. D-Glycerate + ATP <=> 2-Phospho-D-glycerate + ADP (R08572, EC 2.7.1.165). Catalysed by glycerate 2-kinase: KBB96_08245.
5. 2-Phospho-D-glycerate <=> Phosphoenolpyruvate. Reaction R00658 (eno), as in step 9 of reaction sequence 40.
6. Phosphoenolpyruvate <=> Oxaloacetate. Reaction R00345 (KBB96_14920), as in step 3 of reaction sequence 34.
7. Oxaloacetate <=> (S)-Malate. Reaction R00342 (KBB96_01285), as in step 10 of reaction sequence 2.
8. (S)-Malate <=> L-Malyl-CoA. Reaction R01256. No gene is listed for this step.
9. L-Malyl-CoA <=> Glyoxylate. Reaction R00473. No gene is listed for this step.
10. Glyoxylate <=> Glycine. Reaction R00588. No gene is listed for this step.

## Reaction sequence 46 (genes listed for only part of it)
1. Sulfur-carrier protein <=> Adenylyl-[sulfur-carrier protein]. Reaction R07459. No gene is listed for this step.
2. Adenylyl-[sulfur-carrier protein] <=> Thiocarboxy-[sulfur-carrier protein]. Reaction R07461. No gene is listed for this step.
3. New starting compound: L-Tyrosine <=> Iminoglycine. L-Tyrosine + S-Adenosyl-L-methionine + Reduced acceptor <=> Iminoglycine + 4-Cresol + 5'-Deoxyadenosine + L-Methionine + Acceptor (R10246, EC 4.1.99.19). Catalysed by 2-iminoacetate synthase: thiH (KBB96_20800).
4. 1-Deoxy-D-xylulose 5-phosphate + Iminoglycine + Thiocarboxy-[sulfur-carrier protein] <=> 2-[(2R,5Z)-2-Carboxy-4-methylthiazol-5(2H)-ylidene]ethyl phosphate. 1-Deoxy-D-xylulose 5-phosphate + Iminoglycine + Thiocarboxy-[sulfur-carrier protein] <=> 2-[(2R,5Z)-2-Carboxy-4-methylthiazol-5(2H)-ylidene]ethyl phosphate + Sulfur-carrier protein + 2 H2O (R10247, EC 2.8.1.10). Catalysed by thiazole synthase: KBB96_01300.
5. 2-[(2R,5Z)-2-Carboxy-4-methylthiazol-5(2H)-ylidene]ethyl phosphate <=> 2-(2-Carboxy-4-methylthiazol-5-yl)ethyl phosphate. Reaction R09977. No gene is listed for this step.
6. New starting compound: Aminoimidazole ribotide <=> 4-Amino-2-methyl-5-(phosphooxymethyl)pyrimidine. Aminoimidazole ribotide + S-Adenosyl-L-methionine <=> 4-Amino-2-methyl-5-(phosphooxymethyl)pyrimidine + 5'-Deoxyadenosine + L-Methionine + Formate + CO (R03472, EC 4.1.99.17). Catalysed by phosphomethylpyrimidine synthase: thiC (KBB96_04520).
7. 4-Amino-2-methyl-5-(phosphooxymethyl)pyrimidine <=> 4-Amino-5-hydroxymethyl-2-methylpyrimidine diphosphate. ATP + 4-Amino-2-methyl-5-(phosphooxymethyl)pyrimidine <=> ADP + 4-Amino-5-hydroxymethyl-2-methylpyrimidine diphosphate (R04509, EC 2.7.4.7). Catalysed by hydroxymethylpyrimidine/phosphomethylpyrimidine kinase: thiD (KBB96_11630).
8. 4-Amino-5-hydroxymethyl-2-methylpyrimidine diphosphate + 2-(2-Carboxy-4-methylthiazol-5-yl)ethyl phosphate <=> Thiamin monophosphate. 4-Amino-5-hydroxymethyl-2-methylpyrimidine diphosphate + 2-(2-Carboxy-4-methylthiazol-5-yl)ethyl phosphate <=> Thiamin monophosphate + Diphosphate + CO2 (R10712, EC 2.5.1.3). Catalysed by thiamine-phosphate pyrophosphorylase: thiE (KBB96_18840).
9. Thiamin monophosphate <=> Thiamin diphosphate. ATP + Thiamin monophosphate <=> ADP + Thiamin diphosphate (R00617, EC 2.7.4.16). Catalysed by thiamine-monophosphate kinase: KBB96_17150.

## Reaction sequence 47
1. L-Glutamine <=> Carbamoyl phosphate. 2 ATP + L-Glutamine + HCO3- + H2O <=> 2 ADP + Orthophosphate + L-Glutamate + Carbamoyl phosphate (R00575, EC 6.3.5.5). Catalysed by carbamoyl-phosphate synthase large subunit: carB (KBB96_17470); carbamoyl-phosphate synthase small subunit: carA (KBB96_06780).
2. Carbamoyl phosphate <=> N-Carbamoyl-L-aspartate. Carbamoyl phosphate + L-Aspartate <=> Orthophosphate + N-Carbamoyl-L-aspartate (R01397, EC 2.1.3.2). Catalysed by aspartate carbamoyltransferase catalytic subunit: KBB96_11535.
3. N-Carbamoyl-L-aspartate <=> (S)-Dihydroorotate. (S)-Dihydroorotate + H2O <=> N-Carbamoyl-L-aspartate (R01993, EC 3.5.2.3). Catalysed by dihydroorotase: KBB96_11530.
4. (S)-Dihydroorotate <=> Orotate. (S)-Dihydroorotate + Quinone <=> Orotate + Hydroquinone (R01868, EC 1.3.5.2). Catalysed by dihydroorotate dehydrogenase: KBB96_20645.
5. Orotate + 5-Phospho-alpha-D-ribose 1-diphosphate <=> Orotidine 5'-phosphate. Orotidine 5'-phosphate + Diphosphate <=> Orotate + 5-Phospho-alpha-D-ribose 1-diphosphate (R01870, EC 2.4.2.10). Catalysed by orotate phosphoribosyltransferase: pyrE (KBB96_16625).
6. Orotidine 5'-phosphate <=> UMP. Orotidine 5'-phosphate <=> UMP + CO2 (R00965, EC 4.1.1.23). Catalysed by orotidine-5'-phosphate decarboxylase: pyrF (KBB96_06315).

## Reaction sequence 48 (genes listed for only part of it)
1. L-Glutamate <=> L-Glutamyl-tRNA(Glu). tRNA(Glu) + L-Glutamate + ATP <=> L-Glutamyl-tRNA(Glu) + Diphosphate + AMP (R05578, EC 6.1.1.17). Catalysed by glutamyl-tRNA synthetase: KBB96_18510.
2. L-Glutamyl-tRNA(Glu) <=> (S)-4-Amino-5-oxopentanoate. L-Glutamyl-tRNA(Glu) + NADPH + H+ <=> (S)-4-Amino-5-oxopentanoate + tRNA(Glu) + NADP+ (R04109, EC 1.2.1.70). Catalysed by glutamyl-tRNA reductase: KBB96_03085.
3. (S)-4-Amino-5-oxopentanoate <=> 5-Aminolevulinate. 5-Aminolevulinate <=> (S)-4-Amino-5-oxopentanoate (R02272, EC 5.4.3.8). Catalysed by glutamate-1-semialdehyde 2,1-aminomutase: hemL (KBB96_14795).
4. 5-Aminolevulinate <=> Porphobilinogen. 2 5-Aminolevulinate <=> Porphobilinogen + 2 H2O (R00036, EC 4.2.1.24). Catalysed by porphobilinogen synthase: hemB (KBB96_14870).
5. Porphobilinogen <=> Hydroxymethylbilane. 4 Porphobilinogen + H2O <=> Hydroxymethylbilane + 4 Ammonia (R00084, EC 2.5.1.61). Catalysed by hydroxymethylbilane synthase: hemC (KBB96_03090).
6. Hydroxymethylbilane <=> Uroporphyrinogen III. Hydroxymethylbilane <=> Uroporphyrinogen III + H2O (R03165, EC 4.2.1.75). Catalysed by uroporphyrinogen III methyltransferase / synthase: cobA (KBB96_03095).
7. Uroporphyrinogen III <=> Coproporphyrinogen III. Reaction R03197. No gene is listed for this step.
8. Coproporphyrinogen III <=> Protoporphyrinogen IX. Reaction R03220 or R06895. No gene is listed for this step.
9. Protoporphyrinogen IX <=> Protoporphyrin. Reaction R03222 or R09489 or R12605. No gene is listed for this step.
10. Protoporphyrin <=> Heme. Reaction R00310. No gene is listed for this step.

## Reaction sequence 49 (genes listed for only part of it)
1. GTP <=> Formamidopyrimidine nucleoside triphosphate. Reaction R00428 (KBB96_10490), as in step 1 of reaction sequence 3.
2. Formamidopyrimidine nucleoside triphosphate <=> 2,5-Diaminopyrimidine nucleoside triphosphate. Reaction R05046 (KBB96_10490), as in step 2 of reaction sequence 3.
3. 2,5-Diaminopyrimidine nucleoside triphosphate <=> 2,5-Diamino-6-(5'-triphosphoryl-3',4'-trihydroxy-2'-oxopentyl)-amino-4-oxopyrimidine. Reaction R05048 (KBB96_10490), as in step 3 of reaction sequence 3.
4. 2,5-Diamino-6-(5'-triphosphoryl-3',4'-trihydroxy-2'-oxopentyl)-amino-4-oxopyrimidine <=> 7,8-Dihydroneopterin 3'-triphosphate. Reaction R04639 (KBB96_10490), as in step 4 of reaction sequence 3.
5. 7,8-Dihydroneopterin 3'-triphosphate <=> 6-Carboxy-5,6,7,8-tetrahydropterin. 7,8-Dihydroneopterin 3'-triphosphate + H2O <=> 6-Carboxy-5,6,7,8-tetrahydropterin + Acetaldehyde + Triphosphate (R09959, EC 4.1.2.50). Catalysed by 6-pyruvoyltetrahydropterin/6-carboxytetrahydropterin synthase: queD (KBB96_06760).
6. 6-Carboxy-5,6,7,8-tetrahydropterin <=> 7-Carboxy-7-carbaguanine. 6-Carboxy-5,6,7,8-tetrahydropterin <=> 7-Carboxy-7-carbaguanine + Ammonia (R10002, EC 4.3.99.3). Catalysed by 7-carboxy-7-deazaguanine synthase: KBB96_20575.
7. 7-Carboxy-7-carbaguanine <=> 7-Cyano-7-carbaguanine. Reaction R09978. No gene is listed for this step.
8. 7-Cyano-7-carbaguanine <=> 7-Aminomethyl-7-carbaguanine. Reaction R07605. No gene is listed for this step.

## Reaction sequence 50 (genes listed for only part of it)
1. Oxaloacetate + Propanoyl-CoA <=> 2-Methylcitrate. 2-Methylcitrate + CoA <=> Propanoyl-CoA + Oxaloacetate + H2O (R00931, EC 2.3.3.5). Catalysed by 2-methylcitrate synthase: KBB96_16895.
2. 2-Methylcitrate <=> 2-Methyl-trans-aconitate. Reaction R11263. No gene is listed for this step.
3. 2-Methyl-trans-aconitate <=> (Z)-But-2-ene-1,2,3-tricarboxylate. Reaction R11264. No gene is listed for this step.
4. (Z)-But-2-ene-1,2,3-tricarboxylate <=> (2S,3R)-3-Hydroxybutane-1,2,3-tricarboxylate. (2S,3R)-3-Hydroxybutane-1,2,3-tricarboxylate <=> (Z)-But-2-ene-1,2,3-tricarboxylate + H2O (R04425, EC 4.2.1.99). Catalysed by aconitate hydratase A / 2-methylisocitrate dehydratase: KBB96_01175.
5. (2S,3R)-3-Hydroxybutane-1,2,3-tricarboxylate <=> Succinate. Reaction R00409. No gene is listed for this step.
6. Succinate <=> Fumarate. Reaction R02164 (KBB96_06910, KBB96_06915, KBB96_06905), as in step 8 of reaction sequence 2.
7. Fumarate <=> (S)-Malate. Reaction R01082 (KBB96_00070, fumC), as in step 9 of reaction sequence 2.
8. (S)-Malate <=> Oxaloacetate. Reaction R00342 (KBB96_01285), as in step 10 of reaction sequence 2. Alternatively: Reaction R00361 (mqo), as in step 10 of reaction sequence 2.

## Reaction sequence 51 (genes listed for only part of it)
1. UDP <=> dUDP. Reaction R02018 (KBB96_13585, KBB96_13580), as in step 7 of reaction sequence 9.
2. dUDP <=> dUTP. Reaction R02331 (ndk), as in step 8 of reaction sequence 9.
3. dUTP <=> dUMP. Reaction R02100. No gene is listed for this step.
4. dUMP <=> dTMP. dUMP + 5,10-Methylenetetrahydrofolate <=> Dihydrofolate + dTMP (R02101, EC 2.1.1.45). Catalysed by thymidylate synthase: KBB96_11165.
5. dTMP <=> dTDP. ATP + dTMP <=> ADP + dTDP (R02094, EC 2.7.4.9). Catalysed by dTMP kinase: KBB96_00770.
6. dTDP <=> dTTP. ATP + dTDP <=> ADP + dTTP (R02093, EC 2.7.4.6). Catalysed by nucleoside-diphosphate kinase: ndk.

## Reaction sequence 52 (genes listed for only part of it)
1. D-Erythrose 4-phosphate <=> 4-Phospho-D-erythronate. Reaction R01825. No gene is listed for this step.
2. 4-Phospho-D-erythronate <=> 2-Oxo-3-hydroxy-4-phosphobutanoate. Reaction R04210. No gene is listed for this step.
3. 2-Oxo-3-hydroxy-4-phosphobutanoate <=> O-Phospho-4-hydroxy-L-threonine. Reaction R05085. No gene is listed for this step.
4. O-Phospho-4-hydroxy-L-threonine <=> 2-Amino-3-oxo-4-phosphonooxybutyrate. O-Phospho-4-hydroxy-L-threonine + NAD+ <=> 2-Amino-3-oxo-4-phosphonooxybutyrate + NADH + H+ (R05681, EC 1.1.1.262). Catalysed by 4-hydroxythreonine-4-phosphate dehydrogenase: pdxA (KBB96_08665).
5. 2-Amino-3-oxo-4-phosphonooxybutyrate <=> 3-Amino-2-oxopropyl phosphate. 2-Amino-3-oxo-4-phosphonooxybutyrate <=> 3-Amino-2-oxopropyl phosphate + CO2 (R07406, EC 1.1.1.262). Catalysed by 4-hydroxythreonine-4-phosphate dehydrogenase: pdxA.
6. 3-Amino-2-oxopropyl phosphate <=> Pyridoxine phosphate. 3-Amino-2-oxopropyl phosphate + 1-Deoxy-D-xylulose 5-phosphate <=> Pyridoxine phosphate + Orthophosphate + 2 H2O (R05838, EC 2.6.99.2). Catalysed by pyridoxine 5-phosphate synthase: KBB96_05830.
7. Pyridoxine phosphate <=> Pyridoxal phosphate. Pyridoxine phosphate + Oxygen <=> Hydrogen peroxide + Pyridoxal phosphate (R00278, EC 1.4.3.5). Catalysed by pyridoxamine 5'-phosphate oxidase: pdxH (KBB96_11435).

## Reaction sequence 53 (genes listed for only part of it)
1. GTP <=> (8S)-3',8-Cyclo-7,8-dihydroguanosine 5'-triphosphate. GTP + S-Adenosyl-L-methionine + Reduced acceptor <=> (8S)-3',8-Cyclo-7,8-dihydroguanosine 5'-triphosphate + 5'-Deoxyadenosine + L-Methionine + Acceptor (R09394, EC 4.1.99.22). Catalysed by GTP 3',8-cyclase: moaA (KBB96_01565).
2. (8S)-3',8-Cyclo-7,8-dihydroguanosine 5'-triphosphate <=> Precursor Z. (8S)-3',8-Cyclo-7,8-dihydroguanosine 5'-triphosphate + H2O <=> Precursor Z + Diphosphate (R11372, EC 4.6.1.17). Catalysed by cyclic pyranopterin monophosphate synthase: KBB96_01550, moaC (KBB96_01555).
3. Precursor Z <=> Molybdopterin. Precursor Z + 2 Thiocarboxy-[sulfur-carrier protein] <=> Molybdopterin + 2 Sulfur-carrier protein (R09395, EC 2.8.1.12). Catalysed by molybdopterin synthase catalytic subunit: KBB96_01545.
4. Molybdopterin <=> Adenylated molybdopterin. Reaction R09726. No gene is listed for this step.
5. Adenylated molybdopterin <=> Molybdoenzyme molybdenum cofactor. Adenylated molybdopterin + Molybdate <=> Molybdoenzyme molybdenum cofactor + AMP + H2O (R09735, EC 2.10.1.1). Catalysed by molybdopterin molybdotransferase: KBB96_01560.

## Reaction sequence 54 (genes listed for only part of it)
1. AMP <=> IMP. Reaction R00181. No gene is listed for this step.
2. IMP <=> Inosine. IMP + H2O <=> Inosine + Orthophosphate (R01126, EC 3.1.3.5). Catalysed by 5'-nucleotidase: KBB96_17705.
3. From the substrate of step 1: AMP <=> Adenosine. AMP + H2O <=> Adenosine + Orthophosphate (R00183, EC 3.1.3.5). Catalysed by 5'-nucleotidase: KBB96_17705.
4. Adenosine <=> Inosine. Adenosine + H2O <=> Inosine + Ammonia (R01560, EC 3.5.4.4). Catalysed by adenosine deaminase: KBB96_02940; purine-nucleoside/S-methyl-5'-thioadenosine phosphorylase / adenosine deaminase: KBB96_08305.
5. Inosine <=> Hypoxanthine. Inosine + Orthophosphate <=> Hypoxanthine + alpha-D-Ribose 1-phosphate (R01863, EC 2.4.2.1). Catalysed by purine-nucleoside phosphorylase: KBB96_03820; purine-nucleoside/S-methyl-5'-thioadenosine phosphorylase / adenosine deaminase: KBB96_08305; purine/pyrimidine-nucleoside phosphorylase: KBB96_19250.
6. Hypoxanthine <=> Xanthine. Reaction R01768 or R01769. No gene is listed for this step.
7. Xanthine <=> Urate. Reaction R02103 or R02107. No gene is listed for this step.

## Reaction sequence 55 (genes listed for only part of it)
1. D-Glucose 1-phosphate <=> CDP-glucose. CTP + D-Glucose 1-phosphate <=> Diphosphate + CDP-glucose (R00956, EC 2.7.7.33). Catalysed by glucose-1-phosphate cytidylyltransferase: rfbF (KBB96_15330).
2. CDP-glucose <=> CDP-4-dehydro-6-deoxy-D-glucose. CDP-glucose <=> CDP-4-dehydro-6-deoxy-D-glucose + H2O (R02426, EC 4.2.1.45). Catalysed by CDP-glucose 4,6-dehydratase: rfbG (KBB96_15325).
3. CDP-4-dehydro-6-deoxy-D-glucose <=> CDP-4-dehydro-3,6-dideoxy-D-glucose. CDP-4-dehydro-3,6-dideoxy-D-glucose + NAD+ + H2O <=> CDP-4-dehydro-6-deoxy-D-glucose + NADH + H+ (R03391, EC 1.17.1.1). Catalysed by CDP-4-dehydro-6-deoxyglucose reductase, E1: rfbH (KBB96_15320). Alternatively: CDP-4-dehydro-3,6-dideoxy-D-glucose + NADP+ + H2O <=> CDP-4-dehydro-6-deoxy-D-glucose + NADPH + H+ (R03392, EC 1.17.1.1). Catalysed by CDP-4-dehydro-6-deoxyglucose reductase, E1: rfbH.
4. CDP-4-dehydro-3,6-dideoxy-D-glucose <=> CDP-abequose. Reaction R08711. No gene is listed for this step.

## Reaction sequence 56
1. Chorismate <=> Prephenate (R01715, EC 5.4.99.5). Catalysed by chorismate mutase / prephenate dehydratase: pheA (KBB96_10515).
2. Prephenate <=> 3-(4-Hydroxyphenyl)pyruvate. Prephenate + NAD+ <=> 3-(4-Hydroxyphenyl)pyruvate + CO2 + NADH + H+ (R01728, EC 1.3.1.12). Catalysed by prephenate dehydrogenase: KBB96_04605.
3. 3-(4-Hydroxyphenyl)pyruvate <=> L-Tyrosine. L-Tyrosine + 2-Oxoglutarate <=> 3-(4-Hydroxyphenyl)pyruvate + L-Glutamate (R00734, EC 2.6.1.1, 2.6.1.9). Catalysed by aspartate aminotransferase: KBB96_13115; histidinol-phosphate aminotransferase: KBB96_10455.

## Reaction sequence 57
1. Dimethylallyl diphosphate + Isopentenyl diphosphate <=> Geranyl diphosphate. Dimethylallyl diphosphate + Isopentenyl diphosphate <=> Diphosphate + Geranyl diphosphate (R01658, EC 2.5.1.1). Catalysed by geranylgeranyl diphosphate synthase, type II: KBB96_18255.
2. Geranyl diphosphate + Isopentenyl diphosphate <=> trans,trans-Farnesyl diphosphate. Geranyl diphosphate + Isopentenyl diphosphate <=> Diphosphate + trans,trans-Farnesyl diphosphate (R02003, EC 2.5.1.10). Catalysed by geranylgeranyl diphosphate synthase, type II: KBB96_18255.
3. trans,trans-Farnesyl diphosphate + Isopentenyl diphosphate <=> Geranylgeranyl diphosphate. trans,trans-Farnesyl diphosphate + Isopentenyl diphosphate <=> Diphosphate + Geranylgeranyl diphosphate (R02061, EC 2.5.1.29). Catalysed by geranylgeranyl diphosphate synthase, type II: KBB96_18255.

Name of this pathway: Metabolic pathways - Luteolibacter ambystomatis
KEGG pathway lamb01100
